Folate biosynthesis in Sulfuricurvum kujiense (strain ATCC BAA-921 / DSM 16994 / JCM 11577 / YK-1)
Subsystem of Path2Models BMID000000141761, a genome-scale metabolic model of Sulfuricurvum kujiense (strain ATCC BAA-921 / DSM 16994 / JCM 11577 / YK-1). It holds 22 reactions and 24 genes.
The model assigns no subsystems; reactions are grouped by the KEGG pathway of their KEGG reaction, so a group may be only a fragment of its pathway. Arrows are two-way because the pipeline did not curate directions.

reaction | equation | compartment | EC | gene rule | PMID
chorismate:L-glutamine aminotransferase | chorismate(2-) + L-glutamine zwitterion ⇌ 4-amino-4-deoxychorismate(1-) + L-glutamate | intracellular | 2.6.1.85 | Sulku_1936 or MetaCyc_GHTQ_1971_MONOMER | -
4-amino-4-deoxychorismate pyruvate-lyase | H(+) + pyruvate + 4-aminobenzoate ⇌ 4-amino-4-deoxychorismate(1-) | intracellular | 4.1.3.38 | Sulku_0511 or MetaCyc_GHTQ_1497_MONOMER | -
Tetrahydrofolyl-[Glu](n):L-glutamate gamma-ligase (ADP-forming) | Tetrahydrofolyl-[Glu](n) + ATP + L-glutamate ⇌ Tetrahydrofolyl-[Glu](n) + ADP + phosphate | intracellular | 6.3.2.17 | Sulku_0521 | -
Tetrahydrofolate:L-glutamate gamma-ligase (ADP-forming) | ATP + (6S)-5,6,7,8-tetrahydrofolate + L-glutamate ⇌ a tetrahydrofolate-glutamate + ADP + phosphate | intracellular | 6.3.2.17 | Sulku_0521 | -
7,8-dihydropteroate:L-glutamate ligase (ADP-forming) | H(+) + dihydrofolate(2-) + ADP + phosphate ⇌ ATP + L-glutamate + 7,8-dihydropteroate | intracellular | 6.3.2.12, 6.3.2.17 | Sulku_0521 or MetaCyc_GHTQ_535_MONOMER | -
2-amino-4-hydroxy-6-hydroxymethyl-7,8-dihydropteridine-diphosphate:4-aminobenzoate 2-amino-4-hydroxydihydropteridine-6-methenyltransferase | 2-Amino-4-hydroxy-6-hydroxymethyl-7,8-dihydropteridine diphosphate + 4-aminobenzoate ⇌ diphosphate(3-) + 7,8-dihydropteroate | intracellular | 2.5.1.15 | Sulku_0605 or MetaCyc_GHTQ_619_MONOMER | -
2-amino-4-hydroxy-6-hydroxymethyl-7,8-dihydropteridine:4-aminobenzoate 2-amino-4-hydroxydihydropteridine-6-methenyltransferase | H2O + 7,8-dihydropteroate ⇌ 4-aminobenzoate + 2-amino-6-(hydroxymethyl)-7,8-dihydropteridin-4-ol | intracellular | 2.5.1.15 | Sulku_0605 | -
ATP:2-amino-4-hydroxy-6-hydroxymethyl-7,8-dihydropteridine 6'-pyrophosphotransferase | H(+) + 2-Amino-4-hydroxy-6-hydroxymethyl-7,8-dihydropteridine diphosphate + AMP ⇌ ATP + 2-amino-6-(hydroxymethyl)-7,8-dihydropteridin-4-ol | intracellular | 2.7.6.3 | Sulku_0474 or MetaCyc_GHTQ_488_MONOMER | -
2-amino-4-hydroxy-6-(D-erythro-1,2,3-trihydroxypropyl)-7,8-dihydropteridine glycolaldehyde-lyase | 7,8-dihydroneopterin ⇌ glycolaldehyde + 2-amino-6-(hydroxymethyl)-7,8-dihydropteridin-4-ol | intracellular | 4.1.2.25 | Sulku_0437 or MetaCyc_GHTQ_451_MONOMER | -
GTP 8,9-lyase (cyclic pyranopterin monophosphate-forming) | H2O + GTP ⇌ diphosphate(3-) + cyclic pyranopterin monophosphate hydrate | intracellular | 4.1.99.18 | Sulku_2310 or Sulku_2483 or Sulku_2620 | -
R09395 | cyclic pyranopterin monophosphate hydrate + 2 a sulfur acceptor ⇌ Molybdopterin | intracellular | - | Sulku_2365 or Sulku_2366 | -
R04638 | H2O + 7,8-dihydroneopterin 3'-triphosphate(4-) ⇌ H(+) + diphosphate(3-) + 7,8-dihydroneopterin 3'-phosphate(2-) | intracellular | 3.6.1.-, 3.6.1.n4 | - | -
R04621 | phosphate + 7,8-dihydroneopterin ⇌ 7,8-dihydroneopterin 3'-phosphate(2-) + H2O | intracellular | 3.6.1.- | - | -
GTP 8,9-hydrolase | H(+) + H2O + GTP ⇌ Formamidopyrimidine nucleoside triphosphate | intracellular | 3.5.4.16 | Sulku_2524 | -
formamidopyrimidine nucleoside triphosphate amidohydrolase | H2O + Formamidopyrimidine nucleoside triphosphate ⇌ 2 H(+) + formate + triaminopyrimidine triphosphate | intracellular | 3.5.4.16 | Sulku_2524 | -
2,5-Diaminopyrimidine nucleoside triphosphate mutase | H(+) + triaminopyrimidine triphosphate ⇌ 2,5-Diamino-6-(5'-triphosphoryl-3',4'-trihydroxy-2'-oxopentyl)- amino-4-oxopyrimidine | intracellular | 3.5.4.16 | Sulku_2524 | -
2-Amino-4-hydroxy-6-(erythro-1,2,3-trihydroxypropyl) dihydropteridine triphosphate hydrolase | H(+) + H2O + 7,8-dihydroneopterin 3'-triphosphate(4-) ⇌ 2,5-Diamino-6-(5'-triphosphoryl-3',4'-trihydroxy-2'-oxopentyl)- amino-4-oxopyrimidine | intracellular | 3.5.4.16 | Sulku_2524 | -
7-carboxy-7-carbaguanine:ammonia ligase (ADP-forming) | H(+) + H2O + 7-cyano-7-deazaguanine + ADP + phosphate ⇌ NH4(+) + ATP + 7-carboxy-7-deazaguanine | intracellular | 6.3.4.20 | Sulku_1418 | -
7-aminomethyl-7-carbaguanine:NADP+ oxidoreductase | 3 H(+) + 7-cyano-7-deazaguanine + 2 NADPH ⇌ 7-ammoniomethyl-7-deazaguanine + 2 NADP(+) | intracellular | 1.7.1.13 | Sulku_0005 or MetaCyc_GHTQ_5_MONOMER | -
5,6,7,8-tetrahydrofolate:NADP+ oxidoreductase | H(+) + dihydrofolate(2-) + NADPH ⇌ NADP(+) + (6S)-5,6,7,8-tetrahydrofolate | intracellular | 1.5.1.3 | MetaCyc_GHTQ_904_MONOMER | -
2-amino-4-hydroxy-6-(erythro-1,2,3-trihydroxypropyl) dihydropteridine triphosphate lyase | H(+) + triphosphate(4-) + 6-pyruvoyl-5,6,7,8-tetrahydropterin ⇌ H(+) + 7,8-dihydroneopterin 3'-triphosphate(4-) | intracellular | 4.2.3.12 | Sulku_2308 or MetaCyc_GHTQ_2359_MONOMER | -
7,8-dihydroneopterin 3'-triphosphate acetaldehyde-lyase (6-carboxy-5,6,7,8-tetrahydropterin and triphosphate-forming) | H(+) + H2O + 7,8-dihydroneopterin 3'-triphosphate(4-) ⇌ 2 H(+) + 6-carboxy-5,6,7,8-tetrahydropterin + triphosphate(4-) + acetaldehyde | intracellular | 4.1.2.50 | Sulku_2308 | -

Genes: Sulku_1936, MetaCyc_GHTQ_1971_MONOMER, Sulku_0511, MetaCyc_GHTQ_1497_MONOMER, Sulku_0521, MetaCyc_GHTQ_535_MONOMER, Sulku_0605, MetaCyc_GHTQ_619_MONOMER, Sulku_0474, MetaCyc_GHTQ_488_MONOMER, Sulku_0437, MetaCyc_GHTQ_451_MONOMER, Sulku_2524, Sulku_2308, MetaCyc_GHTQ_2359_MONOMER, Sulku_2310, Sulku_2483, Sulku_2620, Sulku_2365, Sulku_2366, Sulku_1418, Sulku_0005, MetaCyc_GHTQ_5_MONOMER, MetaCyc_GHTQ_904_MONOMER